Lactobacillus plantarum strain FlyG8.1.1 (Tjmoutinho/Lactobacillus): Riboflavin metabolism
Organism: Lactiplantibacillus plantarum
8 reactions and 6 genes.
The model file names no subsystems; reactions are grouped by the subsystem or pathway that their identifiers have in BiGG, VMH, KEGG or MetaCyc, so a group may be only a fragment of its pathway.

1. D-ribulose 5-phosphate formate-lyase (L-3,4-dihydroxybutan-2-one 4-phosphate-forming), EC 4.1.99.12
   D-Ribulose5-phosphate → Formate + H+ + 3-4-dihydroxy-2-butanone4-phosphate  (cytosol)
   Genes: 1590_._604_._peg_._956 and 1590_._604_._peg_._956

2. 5-amino-6-(D-ribitylamino)uracil butanedionetransferase, EC 2.5.1.78
   4--1-D-Ribitylamino-5-aminouracil + 3-4-dihydroxy-2-butanone4-phosphate ⇌ 2 H2O + Phosphate + H+ + 6-7-Dimethyl-8--1-D-ribityllumazine  (cytosol)
   Genes: 1590_._604_._peg_._957

3. 6,7-Dimethyl-8-(1-D-ribityl)lumazine:6,7-dimethyl-8-(1-D-ribityl)lumazine 2,3-butanediyltransferase, EC 2.5.1.9
   H+ + 2 6-7-Dimethyl-8--1-D-ribityllumazine → Riboflavin + 4--1-D-Ribitylamino-5-aminouracil  (cytosol)
   Genes: 1590_._604_._peg_._955

4. ATP:riboflavin 5'-phosphotransferase, EC 2.7.1.26
   ATP + Riboflavin ⇌ ADP + FMN + H+  (cytosol)
   Genes: (1590_._604_._peg_._2529 or 1590_._604_._peg_._2768) and (1590_._604_._peg_._2529 or 1590_._604_._peg_._2768)

5. ATP:FMN adenylyltransferase, EC 2.7.7.2
   ATP + FMN → PPi + FAD  (cytosol)
   Genes: (1590_._604_._peg_._2529 or 1590_._604_._peg_._2768) and (1590_._604_._peg_._2529 or 1590_._604_._peg_._2768)

6. GTP 7,8-8,9-dihydrolase (diphosphate-forming), EC 3.5.4.25
   3 H2O + GTP → PPi + Formate + 3 H+ + 2,5-Diamino-6-(5'-phosphoribosylamino)-4-pyrimidineone  (cytosol)
   Genes: 1590_._604_._peg_._956

7. 2,5-Diamino-6-hydroxy-4-(5-phosphoribosylamino)-pyrimidine 2-aminohydrolase, EC 3.5.4.26
   H2O + H+ + 2,5-Diamino-6-(5'-phosphoribosylamino)-4-pyrimidineone → NH3 + 5-Amino-6--5-phosphoribosylaminouracil  (cytosol)
   Genes: 1590_._604_._peg_._954 and 1590_._604_._peg_._954

8. 5-amino-6-(5-phosphoribitylamino)uracil:NADP+ 1'-oxidoreductase, EC 1.1.1.193
   NADP + 5-Amino-6--5-phosphoribitylaminouracil ⇌ NADPH + H+ + 5-Amino-6--5-phosphoribosylaminouracil  (cytosol)
   Genes: 1590_._604_._peg_._954 or 1590_._604_._peg_._954

Genes: 1590_._604_._peg_._956, 1590_._604_._peg_._2529, 1590_._604_._peg_._2768, 1590_._604_._peg_._957, 1590_._604_._peg_._955, 1590_._604_._peg_._954